BiGGr 562_61705: Reactions with no subsystem (part 1 of 4)
Organism: Escherichia coli (genome 562.61705)
580 reactions and 249 genes.

- ADP alpha-D-glucoside(2-) => ADP(3-) + Glycogen + hydron in the cytosol. Glycogen synthase (ADPGlc), encoded by FDFLGJJA_04288.
- Glycogen + phosphate => D-glucopyranose 1-phosphate(2-) in the cytosol. Glycogen phosphorylase, encoded by FDFLGJJA_04287 or FDFLGJJA_04268.
- Maltoheptaose + phosphate <=> D-glucopyranose 1-phosphate(2-) + Maltohexaose in the cytosol. Maltodextrin phosphorylase (maltoheptaose), encoded by FDFLGJJA_04268.
- Maltohexaose + phosphate <=> D-glucopyranose 1-phosphate(2-) + Maltopentaose in the cytosol. Maltodextrin phosphorylase (maltohexaose), encoded by FDFLGJJA_04268.
- H2O + Maltopentaose => D-glucopyranose + Maltotetraose in the cytosol. Maltodextrin glucosidase (maltopentaose), encoded by FDFLGJJA_01124.
- H2O + Maltotetraose => D-glucopyranose + Maltotriose in the cytosol. Maltodextrin glucosidase (maltotetraose), encoded by FDFLGJJA_01124.
- H2O + Maltotriose => D-glucopyranose + maltose in the cytosol. Maltodextrin glucosidase (maltotriose), encoded by FDFLGJJA_01124.
- maltose + Maltopentaose => D-glucopyranose + Maltohexaose in the cytosol. Amylomaltase (maltopentaose), encoded by FDFLGJJA_04267.
- H2O + Maltohexaose => D-glucopyranose + Maltopentaose in the cytosol. Maltodextrin glucosidase (maltohexaose), encoded by FDFLGJJA_01124.
- Maltopentaose + phosphate <=> D-glucopyranose 1-phosphate(2-) + Maltotetraose in the cytosol. Maltodextrin phosphorylase (maltopentaose), encoded by FDFLGJJA_04268.
- maltose + Maltotetraose => D-glucopyranose + Maltopentaose in the cytosol. Amylomaltase (maltotetraose), encoded by FDFLGJJA_04267.
- maltose + Maltohexaose => D-glucopyranose + Maltoheptaose in the cytosol. Amylomaltase (maltohexaose), encoded by FDFLGJJA_04267.
- H2O + Maltoheptaose => D-glucopyranose + Maltohexaose in the cytosol. Maltodextrin glucosidase (maltoheptaose), encoded by FDFLGJJA_01124.
- maltose + Maltotriose => D-glucopyranose + Maltotetraose in the cytosol. Amylomaltase (maltotriose), encoded by FDFLGJJA_04267.
- Glycogen => Branching glycogen in the cytosol. 1,4-alpha-glucan branching enzyme (glycogen -> bglycogen), encoded by FDFLGJJA_04291.
- Branching glycogen + phosphate => D-glucopyranose 1-phosphate(2-) in the cytosol. Glycogen phosphorylase, encoded by FDFLGJJA_04268 or FDFLGJJA_04287.
- Branching glycogen => Glycogen in the cytosol. 1,4-alpha-glucan branching enzyme (glycogen -> bglycogen), encoded by FDFLGJJA_04290.
- 0.000223 (6R)-10-formyltetrahydrofolate(2-) [cytosol] + 0.000223 2-demethylmenaquinol-8 [cytosol] + 2.5e-05 di-mu-sulfido-diiron(2+) [cytosol] + 0.000248 tetra-mu3-sulfido-tetrairon(2+) [cytosol] + 0.000223 5-Methyltetrahydrofolate [cytosol] + 0.000279 acetyl-CoA(4-) [cytosol] + 0.000223 cobamamide [cytosol] + 0.499149 L-alanine [cytosol] + 0.000223 (S)-S-adenosyl-L-methionine [cytosol] + 0.28742 L-argininium(1+) [cytosol] + 0.234232 L-asparagine [cytosol] + 0.234232 L-aspartate(1-) [cytosol] + 75.5522 ATP(4-) [cytosol] + 2e-06 biotinate [cytosol] + 0.004952 calcium(2+) [cytosol] + 0.000223 chorismate(2-) [cytosol] + 0.004952 chloride [cytosol] + 0.002944 Cardiolipin (tetrahexadecanoyl, n-C16:0) [periplasm] + 0.00229 Cardiolipin (tetrahexadec-9-enoyl, n-C16:1) [periplasm] + 0.00118 Cardiolipin (tetraoctadec-11-enoyl, n-C18:1) [periplasm] + 0.000168 coenzyme A(4-) [cytosol] + 2.4e-05 cobalt(2+) [cytosol] + 0.008151 Core oligosaccharide lipid A [extracellular space] + 0.129799 CTP(4-) [cytosol] + 0.000674 copper(2+) [cytosol] + 0.088988 L-cysteine zwitterion [cytosol] + 0.024805 dATP(4-) [cytosol] + 0.025612 dCTP(4-) [cytosol] + 0.025612 dGTP(4-) [cytosol] + 0.024805 dTTP(4-) [cytosol] + 0.000223 enterobactin [cytosol] + 0.000223 FAD [cytosol] + 0.006388 iron(2+) [cytosol] + 0.007428 iron(3+) [cytosol] + 0.255712 L-glutamine [cytosol] + 0.255712 L-glutamate(1-) [cytosol] + 0.595297 glycine [cytosol] + 0.154187 Glycogen [cytosol] + 0.000223 glutathionate(1-) [cytosol] + 0.209121 GTP(4-) [cytosol] + 70.0288 H2O [cytosol] + 0.000223 ferroheme o(2-) [cytosol] + 0.092056 L-histidine zwitterion [cytosol] + 0.282306 L-isoleucine zwitterion [cytosol] + 0.18569 potassium(1+) [cytosol] + 0.437778 L-leucine zwitterion [cytosol] + 3e-06 Lipoate (protein bound) [cytosol] + 0.333448 L-lysinium(1+) [cytosol] + 3.1e-05 malonyl-CoA(5-) [cytosol] + 0.149336 L-methionine [cytosol] + 0.008253 magnesium(2+) [cytosol] + 0.000223 (6R)-5,10-methylenetetrahydrofolate(2-) [cytosol] + 0.000658 manganese(2+) [cytosol] + 7e-06 molybdate [cytosol] + 7e-06 Molybdopterin cytosine dinucleotide [cytosol] + 7e-06 Molybdopterin guanine dinucleotide [cytosol] + 0.000223 menaquinol-8 [cytosol] + 0.001345 Two linked disacharide tripeptide murein units (uncrosslinked, middle of chain) [periplasm] + 0.000605 Two disacharide linked murein units, tripeptide crosslinked tetrapeptide (A2pm->D-ala) (middle of chain) [periplasm] + 0.005381 Two linked disacharide tetrapeptide murein units (uncrosslinked, middle of chain) [periplasm] + 0.005448 Two disacharide linked murein units, tetrapeptide corsslinked tetrapeptide (A2pm->D-ala) (middle of chain) [periplasm] + 0.000673 Three disacharide linked murein units (tetrapeptide crosslinked tetrapeptide (A2pm->D-ala) & tetrapeptide corsslinked tetrapeptide (A2pm->D-ala)) (middle of chain) [periplasm] + 0.001787 NAD(1-) [cytosol] + 4.5e-05 NADH(2-) [cytosol] + 0.000112 NADP(3-) [cytosol] + 0.000335 NADPH(4-) [cytosol] + 0.012379 ammonium [cytosol] + 0.000307 nickel(2+) [cytosol] + 0.044164 1,2-dihexadecanoyl-sn-glycero-3-phosphoethanolamine zwitterion [periplasm] + 0.03435 Phosphatidylethanolamine (dihexadec-9enoyl, n-C16:1) [periplasm] + 0.017704 Phosphatidylethanolamine (dioctadec-11-enoyl, n-C18:1) [periplasm] + 0.010599 Phosphatidylglycerol (dihexadecanoyl, n-C16:0) [periplasm] + 0.008244 Phosphatidylglycerol (dihexadec-9-enoyl, n-C16:1) [periplasm] + 0.004249 Phosphatidylglycerol (dioctadec-11-enoyl, n-C18:1) [periplasm] + 0.180021 L-phenylalanine zwitterion [cytosol] + 0.000223 ferroheme b(2-) [cytosol] + 0.214798 L-proline [cytosol] + 0.03327 1,4-butanediammonium [cytosol] + 0.000223 pyridoxal 5'-phosphate(2-) [cytosol] + 0.000223 ubiquinol-8 [cytosol] + 0.000223 riboflavin [cytosol] + 0.209684 L-serine [cytosol] + 0.000223 siroheme(8-) [cytosol] + 0.004126 sulfate [cytosol] + 0.006744 spermidine(3+) [cytosol] + 9.8e-05 succinyl-CoA(5-) [cytosol] + 0.000223 (6S)-5,6,7,8-tetrahydrofolate(2-) [cytosol] + 0.000223 thiamine(1+) diphosphate(3-) [cytosol] + 0.246506 L-threonine zwitterion [cytosol] + 0.055234 L-tryptophan zwitterion [cytosol] + 0.133993 L-tyrosine [cytosol] + 5.5e-05 ditrans,polycis-undecaprenyl diphosphate(3-) [cytosol] + 0.140101 UTP(4-) [cytosol] + 0.411184 L-valine zwitterion [cytosol] + 0.000324 zinc(2+) [cytosol] => 75.3772 ADP(3-) [cytosol] + 75.3772 hydron [cytosol] + 75.3732 phosphate [cytosol] + 0.749831 diphosphate(3-) [cytosol]. Biomass reaction, no gene assigned.
- ADP(3-) + Reduced thioredoxin => dADP(3-) + H2O + Oxidized thioredoxin in the cytosol. Ribonucleoside-diphosphate reductase (ADP), encoded by (FDFLGJJA_03373 and FDFLGJJA_03011 and FDFLGJJA_03012) or (FDFLGJJA_04647 and FDFLGJJA_03011 and FDFLGJJA_03012).
- hydron + NADPH(4-) + Oxidized thioredoxin => NADP(3-) + Reduced thioredoxin in the cytosol. Thioredoxin reductase (NADPH), encoded by (FDFLGJJA_01570 and FDFLGJJA_04647) or (FDFLGJJA_03373 and FDFLGJJA_01570).
- CDP(3-) + Reduced thioredoxin => dCDP(3-) + H2O + Oxidized thioredoxin in the cytosol. Ribonucleoside-diphosphate reductase (CDP), encoded by (FDFLGJJA_04647 and FDFLGJJA_03011 and FDFLGJJA_03012) or (FDFLGJJA_03373 and FDFLGJJA_03011 and FDFLGJJA_03012).
- Reduced thioredoxin + UDP(3-) => dUDP(3-) + H2O + Oxidized thioredoxin in the cytosol. Ribonucleoside-diphosphate reductase (UDP), encoded by (FDFLGJJA_04647 and FDFLGJJA_03011 and FDFLGJJA_03012) or (FDFLGJJA_03011 and FDFLGJJA_03012 and FDFLGJJA_03373).
- 3'-phosphonato-5'-adenylyl sulfate(4-) + Reduced thioredoxin => 2 hydron + adenosine 3',5'-bismonophosphate(4-) + sulfite + Oxidized thioredoxin in the cytosol. Phosphoadenylyl-sulfate reductase (thioredoxin), encoded by (FDFLGJJA_03373 and FDFLGJJA_03530) or (FDFLGJJA_04647 and FDFLGJJA_03530).
- ATP(4-) + FMN + hydron => FAD + diphosphate(3-) in the cytosol. FMN adenylyltransferase, encoded by FDFLGJJA_00672.
- L-Glutamyl-tRNA(Glu) + hydron + NADPH(4-) => (S)-4-amino-5-oxopentanoic acid + NADP(3-) + TRNA (Glu) in the cytosol. Glutamyl-tRNA reductase, encoded by FDFLGJJA_01935.
- ATP(4-) + L-glutamate(1-) + TRNA (Glu) => adenosine 5'-monophosphate(2-) + L-Glutamyl-tRNA(Glu) + diphosphate(3-) in the cytosol. Glutamyl-tRNA synthetase, encoded by FDFLGJJA_03161.
- L-glutamate(1-) + H2O + NADP(3-) <=> 2-oxoglutarate(2-) + hydron + NADPH(4-) + ammonium in the cytosol. glutamate dehydrogenase (NADP), encoded by FDFLGJJA_02487 or (FDFLGJJA_04069 and FDFLGJJA_04068).
- Acetyl-ACP + hydron + Malonyl-[acyl-carrier protein] => Acyl carrier protein + Acetoacetyl-ACP + CO2 in the cytosol. Beta-ketoacyl-ACP synthase, encoded by FDFLGJJA_03100 or FDFLGJJA_01750.
- Acyl carrier protein + ATP(4-) + tetradecanoate => adenosine 5'-monophosphate(2-) + Myristoyl-ACP (n-C14:0ACP) + diphosphate(3-) in the cytosol. Acyl-[acyl-carrier-protein] synthetase (n-C14:0), encoded by FDFLGJJA_01749 and FDFLGJJA_03639.
- KDO(2)-lipid IV(A) with laurate + Myristoyl-ACP (n-C14:0ACP) => Acyl carrier protein + (Kdo)2-lipid A(6-) (E. coli) in the cytosol. Endotoxin Synthesis (myristoyl transferase), encoded by FDFLGJJA_02580.
- Acyl carrier protein + malonyl-CoA(5-) <=> coenzyme A(4-) + Malonyl-[acyl-carrier protein] in the cytosol. Malonyl-CoA-ACP transacylase, encoded by FDFLGJJA_01749 and FDFLGJJA_01747.
- hydron + Malonyl-[acyl-carrier protein] => Acetyl-ACP + CO2 in the cytosol. Malonyl-ACP decarboxylase, encoded by FDFLGJJA_03100.
- Acyl carrier protein + acetyl-CoA(4-) <=> Acetyl-ACP + coenzyme A(4-) in the cytosol. Acetyl-CoA ACP transacylase, encoded by FDFLGJJA_01749 and FDFLGJJA_01746.
- Apoprotein + coenzyme A(4-) => Acyl carrier protein + hydron + adenosine 3',5'-bismonophosphate(4-) in the cytosol. Acyl-carrier protein synthase, encoded by FDFLGJJA_03354 or FDFLGJJA_04333.
- Acyl carrier protein + ATP(4-) + myristoleate => adenosine 5'-monophosphate(2-) + diphosphate(3-) + Cis-tetradec-7-enoyl-[acyl-carrier protein] (n-C14:1) in the cytosol. Acyl-[acyl-carrier-protein] synthetase  (n-C14:1), encoded by FDFLGJJA_01749 and FDFLGJJA_03639.
- hydron + Malonyl-[acyl-carrier protein] + Cis-tetradec-7-enoyl-[acyl-carrier protein] (n-C14:1) => 3-oxo-cis-palm-9-eoyl-[acyl-carrier protein] + Acyl carrier protein + CO2 in the cytosol. 3-oxoacyl-[acyl-carrier-protein] synthase (n-C16:1), encoded by FDFLGJJA_03100.
- 3-oxo-cis-palm-9-eoyl-[acyl-carrier protein] + hydron + NADPH(4-) => (R)-3-hydroxy-cis-palm-9-eoyl-[acyl-carrier protein] + NADP(3-) in the cytosol. 3-oxoacyl-[acyl-carrier-protein] reductase (n-C16:1), encoded by FDFLGJJA_01748.
- (R)-3-hydroxy-cis-palm-9-eoyl-[acyl-carrier protein] => H2O + Trans-3-cis-9-palmitoleoyl-[acyl-carrier protein] in the cytosol. 3-hydroxyacyl-[acyl-carrier-protein] dehydratase (n-C16:1), encoded by FDFLGJJA_01626 or FDFLGJJA_00829.
- hydron + NADH(2-) + Trans-3-cis-9-palmitoleoyl-[acyl-carrier protein] => Cis-hexadec-9-enoyl-[acyl-carrier protein] (n-C16:1) + NAD(1-) in the cytosol. Enoyl-[acyl-carrier-protein] reductase (NADH) (n-C16:1), encoded by FDFLGJJA_02090.
- Cis-hexadec-9-enoyl-[acyl-carrier protein] (n-C16:1) + (KDO)2-lipid IVA(6-) => Acyl carrier protein + KDO(2)-lipid IV(A) with palmitoleoyl in the cytosol. Endotoxin Synthesis (palmitoleoyl ACP), encoded by FDFLGJJA_03141.
- Acyl carrier protein + ATP(4-) + hexadecanoate => adenosine 5'-monophosphate(2-) + Palmitoyl-ACP (n-C16:0ACP) + diphosphate(3-) in the cytosol. Acyl-[acyl-carrier-protein] synthetase  (n-C16:0), encoded by FDFLGJJA_01749 and FDFLGJJA_03639.
- sn-glycerol 3-phosphate(2-) + Palmitoyl-ACP (n-C16:0ACP) => 1-palmitoyl-sn-glycerol 3-phosphate(2-) + Acyl carrier protein in the cytosol. Glycerol-3-phosphate acyltransferase (C16:0), encoded by FDFLGJJA_01749 and FDFLGJJA_00175.
- 1-palmitoyl-sn-glycerol 3-phosphate(2-) + Palmitoyl-ACP (n-C16:0ACP) => Acyl carrier protein + 1,2-dihexadecanoyl-sn-glycerol-3-phosphate(2-) in the cytosol. 1-hexadecanoyl-sn-glycerol 3-phosphate O-acyltransferase (n-C16:0), encoded by FDFLGJJA_03877.
- Acyl carrier protein + ATP(4-) + palmitoleate => adenosine 5'-monophosphate(2-) + Cis-hexadec-9-enoyl-[acyl-carrier protein] (n-C16:1) + diphosphate(3-) in the cytosol. Acyl-[acyl-carrier-protein] synthetase  (n-C16:1), encoded by FDFLGJJA_03639 and FDFLGJJA_01749.
- hydron + Cis-hexadec-9-enoyl-[acyl-carrier protein] (n-C16:1) + Malonyl-[acyl-carrier protein] => 3-oxo-cis-vacc-11-enoyl-[acyl-carrier protein] + Acyl carrier protein + CO2 in the cytosol. 3-oxoacyl-[acyl-carrier-protein] synthase (n-C18:1), encoded by FDFLGJJA_01750.
- 3-oxo-cis-vacc-11-enoyl-[acyl-carrier protein] + hydron + NADPH(4-) => (R)-3-hydroxy-cis-vacc-11-enoyl-[acyl-carrier protein] + NADP(3-) in the cytosol. 3-oxoacyl-[acyl-carrier-protein] reductase (n-C18:1), encoded by FDFLGJJA_01748.
- (R)-3-hydroxy-cis-vacc-11-enoyl-[acyl-carrier protein] => H2O + Trans-3-cis-11-vacceoyl-[acyl-carrier protein] in the cytosol. 3-hydroxyacyl-[acyl-carrier-protein] dehydratase (n-C18:1), encoded by FDFLGJJA_01626 or FDFLGJJA_00829.
- hydron + NADH(2-) + Trans-3-cis-11-vacceoyl-[acyl-carrier protein] => NAD(1-) + Cis-octadec-11-enoyl-[acyl-carrier protein] (n-C18:1) in the cytosol. Enoyl-[acyl-carrier-protein] reductase (NADH) (n-C18:1), encoded by FDFLGJJA_02090.
- sn-glycerol 3-phosphate(2-) + Cis-octadec-11-enoyl-[acyl-carrier protein] (n-C18:1) => 1-octadec-11-enoyl-sn-glycerol 3-phosphate + Acyl carrier protein in the cytosol. Glycerol-3-phosphate acyltransferase (C18:1), encoded by FDFLGJJA_01749 and FDFLGJJA_00175.
- 1-octadec-11-enoyl-sn-glycerol 3-phosphate + Cis-octadec-11-enoyl-[acyl-carrier protein] (n-C18:1) => Acyl carrier protein + 1,2-dioctadec-11-enoyl-sn-glycerol 3-phosphate in the cytosol. 1-octadec-7-enoyl-sn-glycerol 3-phosphate O-acyltransferase (n-C18:1), encoded by FDFLGJJA_03877.
- (R)-3-Hydroxytetradecanoyl-[acyl-carrier protein] + UDP-N-acetyl-alpha-D-glucosamine(2-) <=> Acyl carrier protein + UDP-3-O-[(3R)-3-hydroxytetradecanoyl]-N-acetylglucosamine(2-) in the cytosol. UDP-N-acetylglucosamine acyltransferase, encoded by FDFLGJJA_01749 and FDFLGJJA_00830.
- Acyl carrier protein + ATP(4-) + oleate => adenosine 5'-monophosphate(2-) + Cis-octadec-11-enoyl-[acyl-carrier protein] (n-C18:1) + diphosphate(3-) in the cytosol. Acyl-[acyl-carrier-protein] synthetase  (n-C18:1), encoded by FDFLGJJA_01749 and FDFLGJJA_03639.
- hydron + Cis-octadec-11-enoyl-[acyl-carrier protein] (n-C18:1) + phosphate => Acyl carrier protein + Octadecanoyl-phosphate (n-C18:1) in the cytosol. Acyl-(acyl carrier protein):phosphate acyltransferase (C18:1), encoded by FDFLGJJA_01749 and FDFLGJJA_01745.
- Acyl carrier protein + ATP(4-) + decanoate => adenosine 5'-monophosphate(2-) + Decanoyl-ACP (n-C10:0ACP) + diphosphate(3-) in the cytosol. Acyl-[acyl-carrier-protein] synthetase  (n-C10:0), encoded by FDFLGJJA_01749 and FDFLGJJA_03639.
- Decanoyl-ACP (n-C10:0ACP) + hydron + Malonyl-[acyl-carrier protein] => 3-Oxododecanoyl-[acyl-carrier protein] + Acyl carrier protein + CO2 in the cytosol. 3-oxoacyl-[acyl-carrier-protein] synthase (n-C12:0), encoded by FDFLGJJA_01750 or FDFLGJJA_03100.
- 3-Oxododecanoyl-[acyl-carrier protein] + hydron + NADPH(4-) <=> (R)-3-Hydroxydodecanoyl-[acyl-carrier protein] + NADP(3-) in the cytosol. 3-oxoacyl-[acyl-carrier-protein] reductase (n-C12:0), encoded by FDFLGJJA_01748.
- (R)-3-Hydroxydodecanoyl-[acyl-carrier protein] => H2O + Trans-Dodec-2-enoyl-[acyl-carrier protein] in the cytosol. 3-hydroxyacyl-[acyl-carrier-protein] dehydratase (n-C12:0), encoded by FDFLGJJA_00829 or FDFLGJJA_01626.
- hydron + NADPH(4-) + Trans-Dodec-2-enoyl-[acyl-carrier protein] => Dodecanoyl-ACP (n-C12:0ACP) + NADP(3-) in the cytosol. Enoyl-[acyl-carrier-protein] reductase (NADPH) (n-C12:0), encoded by FDFLGJJA_02090.
- Dodecanoyl-ACP (n-C12:0ACP) + (KDO)2-lipid IVA(6-) => Acyl carrier protein + KDO(2)-lipid IV(A) with laurate in the cytosol. Endotoxin Synthesis (lauroyl transferase), encoded by FDFLGJJA_01710.
- Acyl carrier protein + ATP(4-) + octanoate => adenosine 5'-monophosphate(2-) + Octanoyl-ACP (n-C8:0ACP) + diphosphate(3-) in the cytosol. Acyl-[acyl-carrier-protein] synthetase  (n-C8:0), encoded by FDFLGJJA_01749 and FDFLGJJA_03639.
- hydron + Malonyl-[acyl-carrier protein] + Octanoyl-ACP (n-C8:0ACP) => 3-Oxodecanoyl-[acyl-carrier protein] + Acyl carrier protein + CO2 in the cytosol. 3-oxoacyl-[acyl-carrier-protein] synthase (n-C10:0), encoded by FDFLGJJA_03100 or FDFLGJJA_01750.
- 3-Oxodecanoyl-[acyl-carrier protein] + hydron + NADPH(4-) <=> (R)-3-Hydroxydecanoyl-[acyl-carrier protein] + NADP(3-) in the cytosol. 3-oxoacyl-[acyl-carrier-protein] reductase (n-C10:0), encoded by FDFLGJJA_01748.
- (R)-3-Hydroxydecanoyl-[acyl-carrier protein] => H2O + Trans-Dec-2-enoyl-[acyl-carrier protein] in the cytosol. 3-hydroxyacyl-[acyl-carrier-protein] dehydratase (n-C10:0), encoded by FDFLGJJA_01626 or FDFLGJJA_00829.
- Trans-Dec-2-enoyl-[acyl-carrier protein] <=> Cis-dec-3-enoyl-[acyl-carrier protein] (n-C10:1) in the cytosol. Trans-2-decenoyl-ACP isomerase, encoded by FDFLGJJA_01626.
- Cis-dec-3-enoyl-[acyl-carrier protein] (n-C10:1) + hydron + Malonyl-[acyl-carrier protein] => 3-oxo-cis-dodec-5-enoyl-[acyl-carrier protein] + Acyl carrier protein + CO2 in the cytosol. 3-oxoacyl-[acyl-carrier-protein] synthase (n-C12:1), encoded by FDFLGJJA_03100.
- 3-oxo-cis-dodec-5-enoyl-[acyl-carrier protein] + hydron + NADPH(4-) => (R)-3-hydroxy-cis-dodec-5-enoyl-[acyl-carrier protein] + NADP(3-) in the cytosol. 3-oxoacyl-[acyl-carrier-protein] reductase (n-C12:1), encoded by FDFLGJJA_01748.
- (R)-3-hydroxy-cis-dodec-5-enoyl-[acyl-carrier protein] => H2O + Trans-3-cis-5-dodecenoyl-[acyl-carrier protein] in the cytosol. 3-hydroxyacyl-[acyl-carrier-protein] dehydratase (n-C12:1), encoded by FDFLGJJA_01626 or FDFLGJJA_00829.
- hydron + NADPH(4-) + Trans-3-cis-5-dodecenoyl-[acyl-carrier protein] => Cis-dodec-5-enoyl-[acyl-carrier protein] (n-C12:1) + NADP(3-) in the cytosol. Enoyl-[acyl-carrier-protein] reductase (NADPH) (n-C12:1), encoded by FDFLGJJA_02090.
- Cis-dodec-5-enoyl-[acyl-carrier protein] (n-C12:1) + hydron + Malonyl-[acyl-carrier protein] => 3-oxo-cis-myristol-7-eoyl-[acyl-carrier protein] + Acyl carrier protein + CO2 in the cytosol. 3-oxoacyl-[acyl-carrier-protein] synthase (n-C14:1), encoded by FDFLGJJA_03100.
- 3-oxo-cis-myristol-7-eoyl-[acyl-carrier protein] + hydron + NADPH(4-) => (R)-3-hydroxy-cis-myristol-7-eoyl-[acyl-carrier protein] + NADP(3-) in the cytosol. 3-oxoacyl-[acyl-carrier-protein] reductase (n-C14:1), encoded by FDFLGJJA_01748.
- (R)-3-hydroxy-cis-myristol-7-eoyl-[acyl-carrier protein] => H2O + Trans-3-cis-7-myristoleoyl-[acyl-carrier protein] in the cytosol. 3-hydroxyacyl-[acyl-carrier-protein] dehydratase (n-C14:1), encoded by FDFLGJJA_01626 or FDFLGJJA_00829.
- hydron + NADPH(4-) + Trans-3-cis-7-myristoleoyl-[acyl-carrier protein] => NADP(3-) + Cis-tetradec-7-enoyl-[acyl-carrier protein] (n-C14:1) in the cytosol. Enoyl-[acyl-carrier-protein] reductase (NADPH) (n-C14:1), encoded by FDFLGJJA_02090.
- sn-glycerol 3-phosphate(2-) + Cis-tetradec-7-enoyl-[acyl-carrier protein] (n-C14:1) => 1-tetradec-7-enoyl-sn-glycerol 3-phosphate + Acyl carrier protein in the cytosol. Glycerol-3-phosphate acyltransferase (C14:1), encoded by FDFLGJJA_01749 and FDFLGJJA_00175.
- 1-tetradec-7-enoyl-sn-glycerol 3-phosphate + Cis-tetradec-7-enoyl-[acyl-carrier protein] (n-C14:1) => Acyl carrier protein + 1,2-ditetradec-7-enoyl-sn-glycerol 3-phosphate in the cytosol. 1-tetradec-7-enoyl-sn-glycerol 3-phosphate O-acyltransferase (n-C14:1), encoded by FDFLGJJA_03877.
- Acyl carrier protein + ATP(4-) + octadecanoate => adenosine 5'-monophosphate(2-) + Octadecanoyl-ACP (n-C18:0ACP) + diphosphate(3-) in the cytosol. Acyl-[acyl-carrier-protein] synthetase  (n-C18:0), encoded by FDFLGJJA_01749 and FDFLGJJA_03639.
- sn-glycerol 3-phosphate(2-) + Octadecanoyl-ACP (n-C18:0ACP) => 1-stearoyl-sn-glycero-3-phosphate(2-) + Acyl carrier protein in the cytosol. Glycerol-3-phosphate acyltransferase (C18:0), encoded by FDFLGJJA_01749 and FDFLGJJA_00175.
- 1-stearoyl-sn-glycero-3-phosphate(2-) + Octadecanoyl-ACP (n-C18:0ACP) => Acyl carrier protein + 1,2-dioctadecanoyl-sn-glycerol 3-phosphate in the cytosol. 1-octadecanoyl-sn-glycerol 3-phosphate O-acyltransferase (n-C18:0), encoded by FDFLGJJA_03877.
- Acyl carrier protein + ATP(4-) + dodecanoate => adenosine 5'-monophosphate(2-) + Dodecanoyl-ACP (n-C12:0ACP) + diphosphate(3-) in the cytosol. Acyl-[acyl-carrier-protein] synthetase  (n-C12:0), encoded by FDFLGJJA_01749 and FDFLGJJA_03639.
- 1-lauroyl-sn-glycerol 3-phosphate(2-) + Dodecanoyl-ACP (n-C12:0ACP) => Acyl carrier protein + 1,2-didodecanoyl-sn-glycerol 3-phosphate in the cytosol. 1-tetradecanoyl-sn-glycerol 3-phosphate O-acyltransferase (n-C12:0), encoded by FDFLGJJA_03877.
- H2O + 1,2-didodecanoyl-sn-glycerol 3-phosphate => 1,2-dilauroyl-sn-glycerol + phosphate in the cytosol. Phosphatidate phosphatase (n-C12:0), encoded by FDFLGJJA_02079.
- 1,2-dilauroyl-sn-glycerol + ATP(4-) => ADP(3-) + hydron + 1,2-didodecanoyl-sn-glycerol 3-phosphate in the cytosol. Diacylglycerol kinase (n-C12:0), encoded by FDFLGJJA_00176.
- CTP(4-) + hydron + 1,2-didodecanoyl-sn-glycerol 3-phosphate => CDP-1,2-didodecanoylglycerol + diphosphate(3-) in the cytosol. CDP-diacylglycerol synthetase (n-C12:0), encoded by FDFLGJJA_02157.
- CDP-1,2-didodecanoylglycerol + sn-glycerol 3-phosphate(2-) => cytidine 5'-monophosphate(2-) + hydron + Phosphatidylglycerophosphate (didodecanoyl, n-C12:0) in the cytosol. Phosphatidylglycerol synthase (n-C12:0), encoded by FDFLGJJA_02634.
- H2O + Phosphatidylglycerophosphate (didodecanoyl, n-C12:0) => Phosphatidylglycerol (didodecanoyl, n-C12:0) + phosphate in the cytosol. Phosphatidylglycerol phosphate phosphatase (n-C14:0), encoded by FDFLGJJA_01139 or FDFLGJJA_02079.
- 2-Acyl-sn-glycero-3-phosphoglycerol (n-C12:0) + Phosphatidylglycerol (didodecanoyl, n-C12:0) => Acyl phosphatidylglycerol (n-C12:0) + sn-glycero-3-phosphoglycerol(1-) in the cytosol. Lysophospholipase L2 (acyltransferase, 2-acyl-glycerophosphoglycerol, n-C12:0), encoded by FDFLGJJA_04694.
- 2-Acyl-sn-glycero-3-phosphoethanolamine (n-C12:0) + Phosphatidylglycerol (didodecanoyl, n-C12:0) => Acyl phosphatidylglycerol (n-C12:0) + glycerophosphatidylethanolamine in the cytosol. Lysophospholipase L2 (acyltransferase, 2-acyl-glycerophosphoethanolamine, n-C12:0), encoded by FDFLGJJA_04694.
- FAD + hydron + NADH(2-) => FADH2(2-) + NAD(1-) in the cytosol. FAD reductase, encoded by FDFLGJJA_04732.
- FADH2(2-) + 2 iron(3+) => FAD + 2 iron(2+) + 2 hydron in the cytosol. Fe(III) reduction, encoded by FDFLGJJA_04732.
- iron(2+) + Sirohydrochlorin => 3 hydron + siroheme(8-) in the cytosol. Sirohydrochlorin ferrochelatase, encoded by FDFLGJJA_04224.
- FMN + hydron + NADPH(4-) => FMNH2(2-) + NADP(3-) in the cytosol. FMN reductase, encoded by FDFLGJJA_04732 or FDFLGJJA_01616 or (FDFLGJJA_03532 and FDFLGJJA_03531).
- FMNH2(2-) + isethionate + dioxygen => FMN + (Z)-1,2-ethenediol + H2O + hydron + sulfite in the cytosol. FMNH2-dependent monooxygenase, encoded by FDFLGJJA_01614.
- FMN + H2O => phosphate + riboflavin in the cytosol. Acid phosphatase (FMN), encoded by FDFLGJJA_04681 or FDFLGJJA_01169 or FDFLGJJA_01526.
- ATP(4-) + riboflavin => ADP(3-) + FMN + hydron in the cytosol. Riboflavin kinase, encoded by FDFLGJJA_00672.
- FMN + hydron + NADH(2-) => FMNH2(2-) + NAD(1-) in the cytosol. FMN reductase, encoded by FDFLGJJA_01616 or FDFLGJJA_04732.
- ethanesulfonate + FMNH2(2-) + dioxygen => acetaldehyde + FMN + H2O + hydron + sulfite in the cytosol. FMNH2-dependent monooxygenase (ethanesulfonate), encoded by FDFLGJJA_01614.
- 2 hydron + (6R)-5,10-methylenetetrahydrofolate(2-) + NADH(2-) => 5-Methyltetrahydrofolate + NAD(1-) in the cytosol. 5,10-methylenetetrahydrofolate reductase (NADH), encoded by FDFLGJJA_00065.
- 5-Methyltetrahydrofolate + L-homocysteine zwitterion => hydron + L-methionine + (6S)-5,6,7,8-tetrahydrofolate(2-) in the cytosol. Methionine synthase, encoded by FDFLGJJA_00145 or FDFLGJJA_04698.
- acetyl-CoA(4-) + hydron + Malonyl-[acyl-carrier protein] => Acetoacetyl-ACP + CO2 + coenzyme A(4-) in the cytosol. Beta-ketoacyl-ACP synthase (2), encoded by FDFLGJJA_01746.
- Acetoacetyl-ACP + hydron + NADPH(4-) <=> (3R)-3-Hydroxyacyl-[acyl-carrier protein] + NADP(3-) in the cytosol. 3-oxoacyl-[acyl-carrier-protein] reductase (n-C4:0), encoded by FDFLGJJA_01748.
- (3R)-3-Hydroxyacyl-[acyl-carrier protein] => But-2-enoyl-[acyl-carrier protein] + H2O in the cytosol. 3-hydroxyacyl-[acyl-carrier-protein] dehydratase (n-C4:0), encoded by FDFLGJJA_01626 or FDFLGJJA_00829.
- But-2-enoyl-[acyl-carrier protein] + hydron + NADPH(4-) => Butyryl-ACP (n-C4:0ACP) + NADP(3-) in the cytosol. Enoyl-[acyl-carrier-protein] reductase (NADPH) (n-C4:0), encoded by FDFLGJJA_02090.
- Butyryl-ACP (n-C4:0ACP) + hydron + Malonyl-[acyl-carrier protein] => 3-Oxohexanoyl-[acyl-carrier protein] + Acyl carrier protein + CO2 in the cytosol. 3-oxoacyl-[acyl-carrier-protein] synthase (n-C6:0), encoded by FDFLGJJA_01750 or FDFLGJJA_03100.
- 3-Oxohexanoyl-[acyl-carrier protein] + hydron + NADPH(4-) <=> (R)-3-Hydroxyhexanoyl-[acyl-carrier protein] + NADP(3-) in the cytosol. 3-oxoacyl-[acyl-carrier-protein] reductase (n-C6:0), encoded by FDFLGJJA_01748.
- (R)-3-Hydroxyhexanoyl-[acyl-carrier protein] => H2O + Trans-Hex-2-enoyl-[acyl-carrier protein] in the cytosol. 3-hydroxyacyl-[acyl-carrier-protein] dehydratase (n-C6:0), encoded by FDFLGJJA_01626 or FDFLGJJA_00829.
- hydron + NADPH(4-) + Trans-Hex-2-enoyl-[acyl-carrier protein] => Hexanoyl-ACP (n-C6:0ACP) + NADP(3-) in the cytosol. Enoyl-[acyl-carrier-protein] reductase (NADPH) (n-C6:0), encoded by FDFLGJJA_02090.
- hydron + Hexanoyl-ACP (n-C6:0ACP) + Malonyl-[acyl-carrier protein] => 3-Oxooctanoyl-[acyl-carrier protein] + Acyl carrier protein + CO2 in the cytosol. 3-oxoacyl-[acyl-carrier-protein] synthase (n-C8:0), encoded by FDFLGJJA_03100 or FDFLGJJA_01750.
- 3-Oxooctanoyl-[acyl-carrier protein] + hydron + NADPH(4-) <=> (R)-3-Hydroxyoctanoyl-[acyl-carrier protein] + NADP(3-) in the cytosol. 3-oxoacyl-[acyl-carrier-protein] reductase (n-C8:0), encoded by FDFLGJJA_01748.
- (R)-3-Hydroxyoctanoyl-[acyl-carrier protein] => H2O + Trans-Oct-2-enoyl-[acyl-carrier protein] in the cytosol. 3-hydroxyacyl-[acyl-carrier-protein] dehydratase (n-C8:0), encoded by FDFLGJJA_01626 or FDFLGJJA_00829.
- hydron + NADPH(4-) + Trans-Oct-2-enoyl-[acyl-carrier protein] => NADP(3-) + Octanoyl-ACP (n-C8:0ACP) in the cytosol. Enoyl-[acyl-carrier-protein] reductase (NADPH) (n-C8:0), encoded by FDFLGJJA_02090.
- H2O + Octanoyl-ACP (n-C8:0ACP) => Acyl carrier protein + hydron + octanoate in the cytosol. Fatty-acyl-ACP hydrolase, encoded by FDFLGJJA_01125.
- CTP(4-) + hydron + 1,2-dihexadec-9-enoyl-sn-glycerol 3-phosphate => CDP-1,2-dihexadec-9-enoylglycerol + diphosphate(3-) in the cytosol. CDP-diacylglycerol synthetase (n-C16:1), encoded by FDFLGJJA_00824.
- CDP-1,2-dihexadec-9-enoylglycerol + H2O => cytidine 5'-monophosphate(2-) + 2 hydron + 1,2-dihexadec-9-enoyl-sn-glycerol 3-phosphate in the cytosol. CDP-Diacylglycerol pyrophostatase (n-C16:1), encoded by FDFLGJJA_00037.
- H2O + 1,2-dihexadec-9-enoyl-sn-glycerol 3-phosphate => 1,2-di-palmitoleoyl-2-sn-glycerol + phosphate in the cytosol. Phosphatidate phosphatase (n-C16:1), encoded by FDFLGJJA_02079.
- 1,2-di-palmitoleoyl-2-sn-glycerol + ATP(4-) => ADP(3-) + hydron + 1,2-dihexadec-9-enoyl-sn-glycerol 3-phosphate in the cytosol. Diacylglycerol kinase (n-C16:1), encoded by FDFLGJJA_00176.
- ADP(3-) + Glutaredoxin (reduced) => dADP(3-) + Glutaredoxin (oxidized) + H2O in the cytosol. Ribonucleoside-diphosphate reductase (ADP) (glutaredoxin), encoded by (FDFLGJJA_03445 and FDFLGJJA_03446 and FDFLGJJA_01720) or (FDFLGJJA_03445 and FDFLGJJA_03446 and FDFLGJJA_04482) or (FDFLGJJA_01531 and FDFLGJJA_03445 and FDFLGJJA_03446) or (FDFLGJJA_03445 and FDFLGJJA_03446 and FDFLGJJA_02380).
- Glutaredoxin (oxidized) + 2 glutathionate(1-) => Glutaredoxin (reduced) + glutathione disulfide(2-) in the cytosol. Glutaredoxin reductase, encoded by FDFLGJJA_01720 or FDFLGJJA_04482 or FDFLGJJA_02380 or FDFLGJJA_01531.
- CDP(3-) + Glutaredoxin (reduced) => dCDP(3-) + Glutaredoxin (oxidized) + H2O in the cytosol. Ribonucleoside-diphosphate reductase (CDP) (glutaredoxin), encoded by (FDFLGJJA_01531 and FDFLGJJA_03445 and FDFLGJJA_03446) or (FDFLGJJA_03445 and FDFLGJJA_03446 and FDFLGJJA_04482) or (FDFLGJJA_03445 and FDFLGJJA_03446 and FDFLGJJA_01720) or (FDFLGJJA_03445 and FDFLGJJA_03446 and FDFLGJJA_02380).
- Glutaredoxin (reduced) + UDP(3-) => dUDP(3-) + Glutaredoxin (oxidized) + H2O in the cytosol. Ribonucleoside-diphosphate reductase (UDP) (glutaredoxin), encoded by (FDFLGJJA_01531 and FDFLGJJA_03445 and FDFLGJJA_03446) or (FDFLGJJA_03445 and FDFLGJJA_03446 and FDFLGJJA_04482) or (FDFLGJJA_03445 and FDFLGJJA_03446 and FDFLGJJA_02380) or (FDFLGJJA_03445 and FDFLGJJA_03446 and FDFLGJJA_01720).
- Glutaredoxin (reduced) + 3'-phosphonato-5'-adenylyl sulfate(4-) => Glutaredoxin (oxidized) + 2 hydron + adenosine 3',5'-bismonophosphate(4-) + sulfite in the cytosol. Phosphoadenylyl-sulfate reductase (glutaredoxin), encoded by (FDFLGJJA_04482 and FDFLGJJA_03530) or (FDFLGJJA_01531 and FDFLGJJA_03530) or (FDFLGJJA_01720 and FDFLGJJA_03530) or (FDFLGJJA_02380 and FDFLGJJA_03530).
- CTP(4-) + hydron + 1,2-dioctadec-11-enoyl-sn-glycerol 3-phosphate => CDP-1,2-dioctadec-11-enoylglycerol + diphosphate(3-) in the cytosol. CDP-diacylglycerol synthetase (n-C18:1), encoded by FDFLGJJA_00824.
- CDP-1,2-dioctadec-11-enoylglycerol + H2O => cytidine 5'-monophosphate(2-) + 2 hydron + 1,2-dioctadec-11-enoyl-sn-glycerol 3-phosphate in the cytosol. CDP-Diacylglycerol pyrophostatase (n-C18:1), encoded by FDFLGJJA_00037.
- H2O + 1,2-dioctadec-11-enoyl-sn-glycerol 3-phosphate => 1,2-di-[(11Z)-octadecenoyl]glycerol + phosphate in the cytosol. Phosphatidate phosphatase (n-C18:1), encoded by FDFLGJJA_02079.
- 1,2-di-[(11Z)-octadecenoyl]glycerol + ATP(4-) => ADP(3-) + hydron + 1,2-dioctadec-11-enoyl-sn-glycerol 3-phosphate in the cytosol. Diacylglycerol kinase (n-C18:1), encoded by FDFLGJJA_00176.
- hydron + NADH(2-) + Trans-3-cis-7-myristoleoyl-[acyl-carrier protein] => NAD(1-) + Cis-tetradec-7-enoyl-[acyl-carrier protein] (n-C14:1) in the cytosol. Enoyl-[acyl-carrier-protein] reductase (NADH) (n-C14:1), encoded by FDFLGJJA_02090.
- H2O + Cis-tetradec-7-enoyl-[acyl-carrier protein] (n-C14:1) => Acyl carrier protein + hydron + myristoleate in the cytosol. Fatty-acyl-ACP hydrolase, encoded by FDFLGJJA_01125.
- hydron + NADPH(4-) + Trans-3-cis-11-vacceoyl-[acyl-carrier protein] => NADP(3-) + Cis-octadec-11-enoyl-[acyl-carrier protein] (n-C18:1) in the cytosol. Enoyl-[acyl-carrier-protein] reductase (NADPH) (n-C18:1), encoded by FDFLGJJA_02090.
- 3-Oxotetradecanoyl-[acyl-carrier protein] + hydron + NADPH(4-) <=> (R)-3-Hydroxytetradecanoyl-[acyl-carrier protein] + NADP(3-) in the cytosol. 3-oxoacyl-[acyl-carrier-protein] reductase (n-C14:0), encoded by FDFLGJJA_01748.
- (R)-3-Hydroxytetradecanoyl-[acyl-carrier protein] + UDP-3-O-[(3R)-3-hydroxytetradecanoyl]-alpha-D-glucosamine(1-) => Acyl carrier protein + hydron + UDP-2,3-bis(3-hydroxytetradecanoyl)glucosamine in the cytosol. UDP-3-O-(3-hydroxymyristoyl)glucosamine acyltransferase, encoded by FDFLGJJA_00828.
- H2O + UDP-2,3-bis(3-hydroxytetradecanoyl)glucosamine => 2 hydron + lipid X(2-) + uridine 5'-monophosphate(2-) in the cytosol. UDP-sugar hydrolase, encoded by FDFLGJJA_01245.
- CTP(4-) + hydron + 1,2-dimyrsitoylphosphatidate(2-) => CDP-1,2-ditetradecanoylglycerol + diphosphate(3-) in the cytosol. CDP-diacylglycerol synthetase (n-C14:0), encoded by FDFLGJJA_00824.
- CDP-1,2-ditetradecanoylglycerol + L-serine => cytidine 5'-monophosphate(2-) + hydron + Phosphatidylserine (ditetradecanoyl, n-C14:0) in the cytosol. Phosphatidylserine syntase (n-C14:0), encoded by FDFLGJJA_03376.
- hydron + Phosphatidylserine (ditetradecanoyl, n-C14:0) => CO2 + Phosphatidylethanolamine (ditetradecanoyl, n-C14:0) in the cytosol. Phosphatidylserine decarboxylase (n-C14:0), encoded by FDFLGJJA_00378.
- CTP(4-) + hydron + 1,2-dioctadecanoyl-sn-glycerol 3-phosphate => CDP-1,2-dioctadecanoylglycerol + diphosphate(3-) in the cytosol. CDP-diacylglycerol synthetase (n-C18:0), encoded by FDFLGJJA_00824.
- CDP-1,2-dioctadecanoylglycerol + sn-glycerol 3-phosphate(2-) => cytidine 5'-monophosphate(2-) + hydron + Phosphatidylglycerophosphate (dioctadecanoyl, n-C18:0) in the cytosol. Phosphatidylglycerol synthase (n-C18:0), encoded by FDFLGJJA_02634.
- H2O + Phosphatidylglycerophosphate (dioctadecanoyl, n-C18:0) => Phosphatidylglycerol (dioctadecanoyl, n-C18:0) + phosphate in the cytosol. Phosphatidylglycerol phosphate phosphatase (n-C18:0), encoded by FDFLGJJA_01139 or FDFLGJJA_02079.
- 2-Acyl-sn-glycero-3-phosphoglycerol (n-C18:0) + Phosphatidylglycerol (dioctadecanoyl, n-C18:0) => Acyl phosphatidylglycerol (n-C18:0) + sn-glycero-3-phosphoglycerol(1-) in the cytosol. Lysophospholipase L2 (acyltransferase, 2-acyl-glycerophosphoglycerol, n-C18:0), encoded by FDFLGJJA_04694.
- 2-octadecanoyl-sn-glycero-3-phosphoethanolamine + Phosphatidylglycerol (dioctadecanoyl, n-C18:0) => Acyl phosphatidylglycerol (n-C18:0) + glycerophosphatidylethanolamine in the cytosol. Lysophospholipase L2 (acyltransferase, 2-acyl-glycerophosphoethanolamine, n-C18:0), encoded by FDFLGJJA_04694.
- CTP(4-) + hydron + 1,2-ditetradec-7-enoyl-sn-glycerol 3-phosphate => CDP-1,2-ditetradec-7-enoylglycerol + diphosphate(3-) in the cytosol. CDP-diacylglycerol synthetase (n-C14:1), encoded by FDFLGJJA_00824.
- CDP-1,2-ditetradec-7-enoylglycerol + H2O => cytidine 5'-monophosphate(2-) + 2 hydron + 1,2-ditetradec-7-enoyl-sn-glycerol 3-phosphate in the cytosol. CDP-Diacylglycerol pyrophostatase (n-C14:1), encoded by FDFLGJJA_00037.
- H2O + 1,2-ditetradec-7-enoyl-sn-glycerol 3-phosphate => 1,2-di-(7Z-tetradecenoyl)-sn-glycerol + phosphate in the cytosol. Phosphatidate phosphatase (n-C14:1), encoded by FDFLGJJA_02079.
- 1,2-di-(7Z-tetradecenoyl)-sn-glycerol + ATP(4-) => ADP(3-) + hydron + 1,2-ditetradec-7-enoyl-sn-glycerol 3-phosphate in the cytosol. Diacylglycerol kinase (n-C14:1), encoded by FDFLGJJA_00176.
- hydron + NADH(2-) + Trans-octadec-2-enoyl-[acyl-carrier protein] => NAD(1-) + Octadecanoyl-ACP (n-C18:0ACP) in the cytosol. Enoyl-[acyl-carrier-protein] reductase (NADH) (n-C18:0), encoded by FDFLGJJA_02090.
- hydron + Octadecanoyl-ACP (n-C18:0ACP) + phosphate => Acyl carrier protein + Octadecanoyl-phosphate (n-C18:0) in the cytosol. Acyl-(acyl carrier protein):phosphate acyltransferase (C18:0), encoded by FDFLGJJA_01749 and FDFLGJJA_01745.